# Cardiolipin Biosynthesis CL(10:0/14:0/i-20:0/25:0) (PW179471)

Organism: Homo sapiens
Category: Metabolic

## Description
Cardiolipin (CL) is an important component of the inner mitochondrial membrane where it constitutes about 20% of the total lipid composition. It is essential for the optimal function of numerous enzymes that are involved in mitochondrial energy metabolism (Wikipedia). Cardiolipin biosynthesis occurs mainly in the mitochondria, but there also exists an alternative synthesis route for CDP-diacylglycerol that takes place in the endoplasmic reticulum. This second route may supplement this pathway. All membrane-localized enzymes are coloured dark green in the image. First, dihydroxyacetone phosphate (or glycerone phosphate) from glycolysis is used by the cytosolic enzyme glycerol-3-phosphate dehydrogenase [NAD(+)] to synthesize sn-glycerol 3-phosphate. Second, the mitochondrial outer membrane enzyme glycerol-3-phosphate acyltransferase esterifies an acyl-group to the sn-1 position of sn-glycerol 3-phosphate to form 1-acyl-sn-glycerol 3-phosphate (lysophosphatidic acid or LPA). Third, the enzyme 1-acyl-sn-glycerol-3-phosphate acyltransferase converts LPA into phosphatidic acid (PA or 1,2-diacyl-sn-glycerol 3-phosphate) by esterifying an acyl-group to the sn-2 position of the glycerol backbone. PA is then transferred to the inner mitochondrial membrane to continue cardiolipin synthesis. Fourth, magnesium-dependent phosphatidate cytidylyltransferase catalyzes the conversion of PA into CDP-diacylglycerol. Fifth, CDP-diacylglycerol--glycerol-3-phosphate 3-phosphatidyltransferase synthesizes phosphatidylglycerophosphate (PGP). Sixth, phosphatidylglycerophosphatase and protein-tyrosine phosphatase dephosphorylates PGP to form phosphatidylglycerol (PG). Last, cardiolipin synthase catalyzes the synthesis of cardiolipin by transferring a phosphatidyl group from a second CDP-diacylglycerol to PG. It requires a divalent metal cation cofactor.

## References
PMID 16678169, PMID 21173190, PMID 22409430, PMID 18238778